Cardiolipin Biosynthesis CL(13:0/i-16:0/i-24:0/a-25:0) (SMP0272638)

Organism: Mus musculus
Category: Metabolite Pathway / Metabolic

Summary:
Cardiolipin (CL) is an important component of the inner mitochondrial membrane where it constitutes about 20% of the total lipid composition. It is essential for the optimal function of numerous enzymes that are involved in mitochondrial energy metabolism (Wikipedia). Cardiolipin biosynthesis occurs mainly in the mitochondria, but there also exists an alternative synthesis route for CDP-diacylglycerol that takes place in the endoplasmic reticulum. This second route may supplement this pathway. All membrane-localized enzymes are coloured dark green in the image. First, dihydroxyacetone phosphate (or glycerone phosphate) from glycolysis is used by the cytosolic enzyme glycerol-3-phosphate dehydrogenase [NAD(+)] to synthesize sn-glycerol 3-phosphate. Second, the mitochondrial outer membrane enzyme glycerol-3-phosphate acyltransferase esterifies an acyl-group to the sn-1 position of sn-glycerol 3-phosphate to form 1-acyl-sn-glycerol 3-phosphate (lysophosphatidic acid or LPA). Third, the enzyme 1-acyl-sn-glycerol-3-phosphate acyltransferase converts LPA into phosphatidic acid (PA or 1,2-diacyl-sn-glycerol 3-phosphate) by esterifying an acyl-group to the sn-2 position of the glycerol backbone. PA is then transferred to the inner mitochondrial membrane to continue cardiolipin synthesis. Fourth, magnesium-dependent phosphatidate cytidylyltransferase catalyzes the conversion of PA into CDP-diacylglycerol. Fifth, CDP-diacylglycerol--glycerol-3-phosphate 3-phosphatidyltransferase synthesizes phosphatidylglycerophosphate (PGP). Sixth, phosphatidylglycerophosphatase and protein-tyrosine phosphatase dephosphorylates PGP to form phosphatidylglycerol (PG). Last, cardiolipin synthase catalyzes the synthesis of cardiolipin by transferring a phosphatidyl group from a second CDP-diacylglycerol to PG. It requires a divalent metal cation cofactor.

References:
PMID 3027100, PMID 3755721, PMID 3015943, PMID 1721057, PMID 16682971, PMID 16141072